Microbial metabolism in diverse environments - Escherichia coli O17:K52:H18 UMN026 (ExPEC) (part 2 of 2)
KEGG pathway eum01120
Organism: Escherichia coli O17:K52:H18 UMN026 (ExPEC) (Prokaryotes > Bacteria > Enterobacteria > Escherichia)
The steps and any description are KEGG's general ones. This genome's genes are matched to them by orthology.

Further reactions:
- Pyruvate + Succinate semialdehyde <=> 2,4-Dihydroxyhept-2-enedioate. Succinate semialdehyde + Pyruvate <=> 2,4-Dihydroxyhept-2-enedioate (R01647, EC 4.1.2.52). Catalysed by 4-hydroxy-2-oxoheptanedioate aldolase: hpaI (ECUMN_4969).
- Succinate semialdehyde <=> Succinate. Succinate semialdehyde + NAD+ + H2O <=> Succinate + NADH + H+ (R00713, EC 1.2.1.16, 1.2.1.24). Catalysed by succinate-semialdehyde dehydrogenase / glutarate-semialdehyde dehydrogenase: gabD; succinate-semialdehyde dehydrogenase: yneI (ECUMN_1793).
- Succinate semialdehyde <=> Succinate. Succinate semialdehyde + NADP+ + H2O <=> Succinate + NADPH + H+ (R00714, EC 1.2.1.16, 1.2.1.79). Catalysed by succinate-semialdehyde dehydrogenase / glutarate-semialdehyde dehydrogenase: gabD; succinate-semialdehyde dehydrogenase: yneI.
- L-Glutamate <=> L-Glutamine. 2 L-Glutamate + NADP+ <=> L-Glutamine + 2-Oxoglutarate + NADPH + H+ (R00114, EC 1.4.1.13). Catalysed by glutamate synthase (NADPH) large chain: gltB; glutamate synthase (NADPH) small chain: gltD.
- 2-Oxoglutarate <=> Succinyl-CoA. 2-Oxoglutarate + CoA + NAD+ <=> Succinyl-CoA + CO2 + NADH + H+ (R08549, EC 1.2.1.105). Catalysed by 2-oxoglutarate dehydrogenase E1 component: sucA (ECUMN_0803); dihydrolipoyl dehydrogenase: lpd; 2-oxoglutarate dehydrogenase E2 component (dihydrolipoamide succinyltransferase): sucB (ECUMN_0804).
- L-Glutamate <=> 4-Aminobutanoate. L-Glutamate <=> 4-Aminobutanoate + CO2 (R00261, EC 4.1.1.15). Catalysed by glutamate decarboxylase: gadB (ECUMN_1747), gadA (ECUMN_4018).
- 4-Aminobutanoate <=> Succinate semialdehyde. 4-Aminobutanoate + 2-Oxoglutarate <=> Succinate semialdehyde + L-Glutamate (R01648, EC 2.6.1.19). Catalysed by 4-aminobutyrate aminotransferase: puuE (ECUMN_1608); 4-aminobutyrate aminotransferase / (S)-3-amino-2-methylpropionate transaminase / 5-aminovalerate transaminase: gabT.
- L-Glutamate <=> L-Glutamyl-tRNA(Glu). tRNA(Glu) + L-Glutamate + ATP <=> L-Glutamyl-tRNA(Glu) + Diphosphate + AMP (R05578, EC 6.1.1.17). Catalysed by glutamyl-tRNA synthetase: gltX (ECUMN_2727).
- L-Glutamyl-tRNA(Glu) <=> (S)-4-Amino-5-oxopentanoate. L-Glutamyl-tRNA(Glu) + NADPH + H+ <=> (S)-4-Amino-5-oxopentanoate + tRNA(Glu) + NADP+ (R04109, EC 1.2.1.70). Catalysed by glutamyl-tRNA reductase: hemA (ECUMN_1507).
- (S)-4-Amino-5-oxopentanoate <=> 5-Aminolevulinate. 5-Aminolevulinate <=> (S)-4-Amino-5-oxopentanoate (R02272, EC 5.4.3.8). Catalysed by glutamate-1-semialdehyde 2,1-aminomutase: hemL (ECUMN_0151).
- 5-Aminolevulinate <=> Porphobilinogen. 2 5-Aminolevulinate <=> Porphobilinogen + 2 H2O (R00036, EC 4.2.1.24). Catalysed by porphobilinogen synthase: hemB (ECUMN_0409).
- Porphobilinogen <=> Hydroxymethylbilane. 4 Porphobilinogen + H2O <=> Hydroxymethylbilane + 4 Ammonia (R00084, EC 2.5.1.61). Catalysed by hydroxymethylbilane synthase: hemC (ECUMN_4329).
- Hydroxymethylbilane <=> Uroporphyrinogen III. Hydroxymethylbilane <=> Uroporphyrinogen III + H2O (R03165, EC 4.2.1.75). Catalysed by uroporphyrinogen-III synthase: hemD (ECUMN_4328).
- Uroporphyrinogen III <=> Precorrin 2. 2 S-Adenosyl-L-methionine + Uroporphyrinogen III <=> 2 S-Adenosyl-L-homocysteine + Precorrin 2 (R03194, EC 2.1.1.107). Catalysed by uroporphyrin-III C-methyltransferase / precorrin-2 dehydrogenase / sirohydrochlorin ferrochelatase: cysG (ECUMN_3831); uroporphyrin-III C-methyltransferase: hemX (ECUMN_4327).
- Precorrin 2 <=> Sirohydrochlorin. Precorrin 2 + NAD+ <=> Sirohydrochlorin + NADH + H+ (R03947, EC 1.3.1.76). Catalysed by uroporphyrin-III C-methyltransferase / precorrin-2 dehydrogenase / sirohydrochlorin ferrochelatase: cysG.
- Isocitrate <=> Glyoxylate. Isocitrate <=> Succinate + Glyoxylate (R00479, EC 4.1.3.1). Catalysed by isocitrate/methylisocitrate lyase: aceA.
- 3-Phospho-D-glycerate <=> 3-Phosphonooxypyruvate. 3-Phospho-D-glycerate + NAD+ <=> 3-Phosphonooxypyruvate + NADH + H+ (R01513, EC 1.1.1.95). Catalysed by D-3-phosphoglycerate dehydrogenase / 2-oxoglutarate reductase: serA (ECUMN_3254).
- Glycerone phosphate <=> Methylglyoxal. Glycerone phosphate <=> Methylglyoxal + Orthophosphate (R01016, EC 4.2.3.3). Catalysed by methylglyoxal synthase: mgsA (ECUMN_1153).
- D-Ribose 5-phosphate <=> 5-Phospho-alpha-D-ribose 1-diphosphate. ATP + D-Ribose 5-phosphate <=> AMP + 5-Phospho-alpha-D-ribose 1-diphosphate (R01049, EC 2.7.6.1). Catalysed by ribose-phosphate pyrophosphokinase: prsA (ECUMN_1504).
- L-Lysine <=> N6-Hydroxy-L-lysine. L-Lysine + Oxygen + NADPH + H+ <=> N6-Hydroxy-L-lysine + NADP+ + H2O (R00448, EC 1.14.13.59). Catalysed by lysine N6-hydroxylase: iucD (ECUMN_3372).
- N6-Hydroxy-L-lysine <=> N6-Acetyl-N6-hydroxy-L-lysine. Acetyl-CoA + N6-Hydroxy-L-lysine <=> CoA + N6-Acetyl-N6-hydroxy-L-lysine (R03168, EC 2.3.1.102). Catalysed by acetyl CoA:N6-hydroxylysine acetyl transferase: iucB (ECUMN_3374).
- N6-Acetyl-N6-hydroxy-L-lysine <=> N2-Citryl-N6-acetyl-N6-hydroxy-L-lysine. Citrate + N6-Acetyl-N6-hydroxy-L-lysine + ATP <=> N2-Citryl-N6-acetyl-N6-hydroxy-L-lysine + AMP + Diphosphate (R10090, EC 6.3.2.38). Catalysed by N2-citryl-N6-acetyl-N6-hydroxylysine synthase: iucA (ECUMN_3375).
- N2-Citryl-N6-acetyl-N6-hydroxy-L-lysine <=> Aerobactin. N2-Citryl-N6-acetyl-N6-hydroxy-L-lysine + N6-Acetyl-N6-hydroxy-L-lysine + ATP <=> Aerobactin + AMP + Diphosphate (R10091, EC 6.3.2.39). Catalysed by aerobactin synthase: iucC (ECUMN_3373).
- L-Serine <=> O-Acetyl-L-serine. L-Serine + Acetyl-CoA <=> O-Acetyl-L-serine + CoA (R00586, EC 2.3.1.30). Catalysed by serine O-acetyltransferase: cysE (ECUMN_4124).
- Hydrogen sulfide + O-Acetyl-L-serine <=> Acetate + L-Cysteine. O-Acetyl-L-serine + Hydrogen sulfide <=> L-Cysteine + Acetate (R00897, EC 2.5.1.47). Catalysed by cysteine synthase: cysK (ECUMN_2736).
- L-Serine <=> 5,10-Methylenetetrahydromethanopterin. L-Serine + 5,6,7,8-Tetrahydromethanopterin <=> 5,10-Methylenetetrahydromethanopterin + Glycine + H2O (R09099, EC 2.1.2.1). Catalysed by glycine hydroxymethyltransferase: glyA.
- 2-Phospho-D-glycerate <=> 3-Phospho-D-glycerate (R01518, EC 5.4.2.11, 5.4.2.12). Catalysed by 2,3-bisphosphoglycerate-dependent phosphoglycerate mutase: gpmA (ECUMN_0839); 2,3-bisphosphoglycerate-independent phosphoglycerate mutase: gpmI (ECUMN_4129); 2,3-bisphosphoglycerate-dependent phosphoglycerate mutase: ytjC (ECUMN_5026).
- alpha-D-Glucose 6-phosphate <=> beta-D-Fructose 6-phosphate (R02740, EC 5.3.1.9). Catalysed by glucose-6-phosphate isomerase: pgi; glucose-6-phosphate isomerase, archaeal: ECUMN_2965.
- 4-Hydroxybenzoate <=> Phenol. 4-Hydroxybenzoate <=> Phenol + CO2 (R01238, EC 4.1.1.61). Catalysed by vanillate/4-hydroxybenzoate decarboxylase subunit C: ECUMN_3061; flavin prenyltransferase: ubiX (ECUMN_2651), ECUMN_3062; vanillate/4-hydroxybenzoate decarboxylase subunit D: ECUMN_3060.
- Formate <=> CO2. Formate + NAD+ <=> H+ + CO2 + NADH (R00519, EC 1.17.1.9). Catalysed by formate dehydrogenase major subunit: fdoG (ECUMN_4424); formate dehydrogenase iron-sulfur subunit: fdoH (ECUMN_4423); formate dehydrogenase subunit gamma: fdoI (ECUMN_4422).
- S-(Hydroxymethyl)glutathione <=> S-Formylglutathione. S-(Hydroxymethyl)glutathione + NAD+ <=> S-Formylglutathione + NADH + H+ (R06983, EC 1.1.1.284). Catalysed by S-(hydroxymethyl)glutathione dehydrogenase / alcohol dehydrogenase: frmA (ECUMN_0399).
- S-Formylglutathione <=> Formate. S-Formylglutathione + H2O <=> Formate + Glutathione (R00527, EC 3.1.2.12). Catalysed by S-formylglutathione hydrolase: frmB (ECUMN_0398), frmC (ECUMN_2489).
- D-Gluconic acid <=> 6-Phospho-D-gluconate. ATP + D-Gluconic acid <=> ADP + 6-Phospho-D-gluconate (R01737, EC 2.7.1.12). Catalysed by gluconokinase: gntK (ECUMN_3900), idnK (ECUMN_4800).
- D-Gluconic acid <=> 2-Keto-D-gluconic acid. D-Gluconic acid + NADP+ <=> 2-Keto-D-gluconic acid + NADPH + H+ (R01739, EC 1.1.1.215). Catalysed by glyoxylate/hydroxypyruvate/2-ketogluconate reductase: tiaE.
- 2-Dehydro-3-deoxy-D-gluconate <=> (4S)-4,6-Dihydroxy-2,5-dioxohexanoate. 2-Dehydro-3-deoxy-D-gluconate + NAD+ <=> (4S)-4,6-Dihydroxy-2,5-dioxohexanoate + NADH + H+ (R01542, EC 1.1.1.127). Catalysed by 2-dehydro-3-deoxy-D-gluconate 5-dehydrogenase: kduD (ECUMN_3170).
- L-Aspartate 4-semialdehyde <=> (2S,4S)-4-Hydroxy-2,3,4,5-tetrahydrodipicolinate. L-Aspartate 4-semialdehyde + Pyruvate <=> (2S,4S)-4-Hydroxy-2,3,4,5-tetrahydrodipicolinate + H2O (R10147, EC 4.3.3.7). Catalysed by 4-hydroxy-tetrahydrodipicolinate synthase: dapA (ECUMN_2791).
- 2-Oxohept-3-enedioate <=> 2,4-Dihydroxyhept-2-enedioate. 2-Oxohept-3-enedioate + H2O <=> 2,4-Dihydroxyhept-2-enedioate (R04132, EC 4.2.1.-). Catalysed by 2-oxo-hept-3-ene-1,7-dioate hydratase: hpaH (ECUMN_4971).
- 3-Hydroxypimeloyl-CoA <=> 3-Oxopimeloyl-CoA. 3-Hydroxypimeloyl-CoA + NAD+ <=> 3-Oxopimeloyl-CoA + NADH + H+ (R05305, EC 1.1.1.35). Catalysed by 3-hydroxyacyl-CoA dehydrogenase / enoyl-CoA hydratase / 3-hydroxybutyryl-CoA epimerase: yfcX; 3-hydroxyacyl-CoA dehydrogenase / enoyl-CoA hydratase / 3-hydroxybutyryl-CoA epimerase / enoyl-CoA isomerase: fadB.
- 3-Oxopimeloyl-CoA <=> Glutaryl-CoA. 3-Oxopimeloyl-CoA + CoA <=> Glutaryl-CoA + Acetyl-CoA (R05586, EC 2.3.1.16). Catalysed by acetyl-CoA acyltransferase: yfcY, fadA.
- Xanthine <=> Urate. Xanthine + NAD+ + H2O <=> Urate + NADH + H+ (R02103, EC 1.17.1.4). Catalysed by xanthine dehydrogenase molybdenum-binding subunit: xdhA (ECUMN_3209); xanthine dehydrogenase YagR molybdenum-binding subunit: yagR (ECUMN_0315); xanthine dehydrogenase YagS FAD-binding subunit: yagS (ECUMN_0316); xanthine dehydrogenase FAD-binding subunit: xdhB (ECUMN_3210); xanthine dehydrogenase iron-sulfur-binding subunit: xdhC (ECUMN_3211).
- 5-Hydroxyisourate <=> 5-Hydroxy-2-oxo-4-ureido-2,5-dihydro-1H-imidazole-5-carboxylate. 5-Hydroxyisourate + H2O <=> 5-Hydroxy-2-oxo-4-ureido-2,5-dihydro-1H-imidazole-5-carboxylate (R06601, EC 3.5.2.17). Catalysed by 5-hydroxyisourate hydrolase: yedX (ECUMN_2261).
- (S)-Allantoin <=> Allantoate. (S)-Allantoin + H2O <=> Allantoate (R02425, EC 3.5.2.5). Catalysed by allantoinase: allB (ECUMN_0552).
- Ammonia <=> L-Glutamine. ATP + L-Glutamate + Ammonia <=> ADP + Orthophosphate + L-Glutamine (R00253, EC 6.3.1.2). Catalysed by glutamine synthetase: glnA (ECUMN_4393).
- (S)-Ureidoglycolate <=> Oxalureate. (S)-Ureidoglycolate + NAD+ <=> Oxalureate + NADH + H+ (R02935, EC 1.1.1.350). Catalysed by ureidoglycolate dehydrogenase (NAD+): allD (ECUMN_0557).
- (S)-Ureidoglycolate <=> Oxalureate. (S)-Ureidoglycolate + NADP+ <=> Oxalureate + NADPH + H+ (R02936, EC 1.1.1.154). Catalysed by ureidoglycolate dehydrogenase (NAD+): allD.
- Allantoate <=> (S)-Ureidoglycine. Allantoate + H2O <=> (S)-Ureidoglycine + Ammonia + CO2 (R02423, EC 3.5.3.9). Catalysed by allantoate deiminase: allC (ECUMN_0556).
- (S)-Ureidoglycine <=> (S)-Ureidoglycolate. (S)-Ureidoglycine + H2O <=> (S)-Ureidoglycolate + Ammonia (R05554, EC 3.5.3.26). Catalysed by (S)-ureidoglycine aminohydrolase: ylbA (ECUMN_0555).
- Dimethyl sulfide <=> Dimethyl sulfoxide. Dimethyl sulfide + Menaquinone + H2O <=> Dimethyl sulfoxide + Menaquinol (R09501, EC 1.8.5.3). Catalysed by anaerobic dimethyl sulfoxide reductase subunit A: dmsA (ECUMN_1089); anaerobic dimethyl sulfoxide reductase subunit B: dmsB (ECUMN_1090); anaerobic dimethyl sulfoxide reductase subunit C: dmsC (ECUMN_1091).
- 3'-Phosphoadenylyl sulfate <=> Adenylyl sulfate. 3'-Phosphoadenylyl sulfate + H2O <=> Adenylyl sulfate + Orthophosphate (R00508, EC 3.1.3.7). Catalysed by 3'(2'), 5'-bisphosphate nucleotidase: cysQ (ECUMN_4751).
- O-Succinyl-L-homoserine + Hydrogen sulfide <=> L-Homocysteine + Succinate (R01288, EC 2.5.1.48). Catalysed by cystathionine gamma-synthase: metB (ECUMN_4469).
- Thiosulfate <=> Sulfite. Thiosulfate + Cyanide ion <=> Sulfite + Thiocyanate (R01931, EC 2.8.1.1). Catalysed by thiosulfate/3-mercaptopyruvate sulfurtransferase: sseA (ECUMN_2841); thiosulfate sulfurtransferase: glpE (ECUMN_3883); thiosulfate sulfurtransferase: pspE (ECUMN_1615).
- Thiosulfate <=> Hydrogen sulfide. Thiosulfate + Menaquinol <=> Sulfite + Hydrogen sulfide + Menaquinone (R10149, EC 1.8.5.5). Catalysed by thiosulfate reductase cytochrome b subunit: ydhU (ECUMN_1959).
- Carbamoyl phosphate <=> Ammonia + CO2. ATP + Ammonia + HCO3- <=> ADP + Carbamoyl phosphate + H2O (R00150, EC 2.7.2.2). Catalysed by carbamate kinase: yahI (ECUMN_0361), ybcF (ECUMN_0561), yqeA (ECUMN_3217).
- D-Glucose 1-phosphate <=> UDP-glucose. UTP + D-Glucose 1-phosphate <=> Diphosphate + UDP-glucose (R00289, EC 2.7.7.9). Catalysed by UTP--glucose-1-phosphate uridylyltransferase: galU (ECUMN_1533), galF (ECUMN_2378).
- UDP-glucose <=> UDP-glucuronate. UDP-glucose + H2O + 2 NAD+ <=> UDP-glucuronate + 2 NADH + 2 H+ (R00286, EC 1.1.1.22). Catalysed by UDPglucose 6-dehydrogenase: ugd (ECUMN_2370).
- O-Phospho-L-serine <=> L-Serine. O-Phospho-L-serine + H2O <=> L-Serine + Orthophosphate (R00582, EC 3.1.3.3). Catalysed by phosphoserine phosphatase: serB (ECUMN_5012).
- (R)-Lactate <=> Pyruvate. (R)-Lactate + NAD+ <=> Pyruvate + NADH + H+ (R00704, EC 1.1.1.28). Catalysed by D-lactate dehydrogenase (quinone): dld (ECUMN_2467); D-lactate dehydrogenase: ldhA (ECUMN_1647).
- Ethanol <=> Acetaldehyde. Ethanol + NADP+ <=> Acetaldehyde + NADPH + H+ (R00746, EC 1.1.1.2). Catalysed by alcohol/geraniol dehydrogenase (NADP+): yjgB (ECUMN_4801); alcohol dehydrogenase (NADP+): yahK (ECUMN_0368).
- Ethanol <=> Acetaldehyde. Ethanol + NAD+ <=> Acetaldehyde + NADH + H+ (R00754, EC 1.1.1.1). Catalysed by S-(hydroxymethyl)glutathione dehydrogenase / alcohol dehydrogenase: frmA; alcohol dehydrogenase: eutG (ECUMN_2765); acetaldehyde dehydrogenase / alcohol dehydrogenase: adhE; alcohol dehydrogenase, propanol-preferring: adhP (ECUMN_1733); alcohol dehydrogenase: yiaY (ECUMN_4104).
- D-Fructose 1-phosphate <=> Glycerone phosphate. D-Fructose 1-phosphate <=> Glycerone phosphate + D-Glyceraldehyde (R02568, EC 4.1.2.13). Catalysed by fructose-bisphosphate aldolase, class II: fbaA; fructose-bisphosphate aldolase, class I: fbaB.
- D-Glucose 1-phosphate <=> alpha-D-Glucose. D-Glucose 1-phosphate + H2O <=> alpha-D-Glucose + Orthophosphate (R00947, EC 3.1.3.10). Catalysed by glucose-1-phosphatase: agp (ECUMN_1184); glucose-1-phosphatase: yihX (ECUMN_4412).
- alpha-D-Glucose <=> beta-D-Glucose (R01602, EC 5.1.3.3). Catalysed by aldose 1-epimerase: galM (ECUMN_0840), yihR (ECUMN_4406).
- beta-D-Glucose <=> beta-D-Glucose 6-phosphate. ATP + beta-D-Glucose <=> ADP + beta-D-Glucose 6-phosphate (R01600, EC 2.7.1.2). Catalysed by glucokinase: glk (ECUMN_2718).
- alpha-D-Glucose <=> alpha-D-Glucose 6-phosphate. ATP + alpha-D-Glucose <=> ADP + alpha-D-Glucose 6-phosphate (R01786, EC 2.7.1.2). Catalysed by glucokinase: glk.
- D-Glucose 1-phosphate <=> alpha-D-Glucose 6-phosphate (R00959, EC 5.4.2.2). Catalysed by phosphoglucomutase: pgm (ECUMN_0774).
- Butanal <=> Butanoyl-CoA. Butanal + CoA + NAD+ <=> Butanoyl-CoA + NADH + H+ (R01172, EC 1.2.1.10). Catalysed by acetaldehyde dehydrogenase / alcohol dehydrogenase: adhE; acetaldehyde dehydrogenase: mhpF.
- Benzoyl phosphate <=> Benzoate. Benzoyl phosphate + H2O <=> Benzoate + Orthophosphate (R01421, EC 3.6.1.7). Catalysed by acylphosphatase: yccX (ECUMN_1158).
- D-Glucuronate <=> D-Fructuronate (R01482, EC 5.3.1.12). Catalysed by glucuronate isomerase: uxaC.
- Pyridoxine <=> Pyridoxal. Pyridoxine + NADP+ <=> Pyridoxal + NADPH + H+ (R01708, EC 1.1.1.65). Catalysed by pyridoxine 4-dehydrogenase: ydbC (ECUMN_1652).
- Pyridoxamine <=> Pyridoxal. Pyridoxamine + H2O + Oxygen <=> Pyridoxal + Ammonia + Hydrogen peroxide (R01710, EC 1.4.3.5). Catalysed by pyridoxamine 5'-phosphate oxidase: pdxH (ECUMN_1929).
- Pyridoxine <=> Pyridoxal. Pyridoxine + Oxygen <=> Pyridoxal + Hydrogen peroxide (R01711, EC 1.4.3.5). Catalysed by pyridoxamine 5'-phosphate oxidase: pdxH.
- L-Homoserine <=> O-Phospho-L-homoserine. ATP + L-Homoserine <=> ADP + O-Phospho-L-homoserine (R01771, EC 2.7.1.39). Catalysed by homoserine kinase: thrB (ECUMN_0003).
- O-Phospho-L-homoserine <=> L-Threonine. O-Phospho-L-homoserine + H2O <=> L-Threonine + Orthophosphate (R01466, EC 4.2.3.1). Catalysed by threonine synthase: thrC (ECUMN_0004).
- L-Threonine <=> Glycine. L-Threonine <=> Glycine + Acetaldehyde (R00751, EC 4.1.2.48). Catalysed by threonine aldolase: ltaE (ECUMN_1065).
- L-Homoserine <=> L-Aspartate 4-semialdehyde. L-Homoserine + NAD+ <=> L-Aspartate 4-semialdehyde + NADH + H+ (R01773, EC 1.1.1.3). Catalysed by bifunctional aspartokinase / homoserine dehydrogenase 1: thrA; bifunctional aspartokinase / homoserine dehydrogenase 2: metL.
- L-Homoserine <=> L-Aspartate 4-semialdehyde. L-Homoserine + NADP+ <=> L-Aspartate 4-semialdehyde + NADPH + H+ (R01775, EC 1.1.1.3). Catalysed by bifunctional aspartokinase / homoserine dehydrogenase 1: thrA; bifunctional aspartokinase / homoserine dehydrogenase 2: metL.
- L-Homoserine <=> O-Succinyl-L-homoserine. Succinyl-CoA + L-Homoserine <=> CoA + O-Succinyl-L-homoserine (R01777, EC 2.3.1.46). Catalysed by homoserine O-succinyltransferase/O-acetyltransferase: metA (ECUMN_4539).
- Pectin <=> Pectate. Pectin + n H2O <=> n Methanol + Pectate (R02362, EC 3.1.1.11). Catalysed by pectinesterase: ybhC (ECUMN_0857).
- L-Rhamnose <=> L-Rhamnulose (R02437, EC 5.3.1.14). Catalysed by L-rhamnose isomerase: rhaA (ECUMN_4431).
- L-Rhamnulose <=> L-Rhamnulose 1-phosphate. ATP + L-Rhamnulose <=> ADP + L-Rhamnulose 1-phosphate (R03014, EC 2.7.1.5). Catalysed by rhamnulokinase: rhaB (ECUMN_4432).
- L-Rhamnulose 1-phosphate <=> (S)-Lactaldehyde + Glycerone phosphate. L-Rhamnulose 1-phosphate <=> Glycerone phosphate + (S)-Lactaldehyde (R02263, EC 4.1.2.19). Catalysed by rhamnulose-1-phosphate aldolase: rhaD (ECUMN_4430).
- (S)-Lactaldehyde <=> (S)-Lactate. (S)-Lactaldehyde + NAD+ + H2O <=> (S)-Lactate + NADH + H+ (R01446, EC 1.2.1.22). Catalysed by lactaldehyde dehydrogenase / glycolaldehyde dehydrogenase: aldA.
- 2-Dehydro-3-deoxy-L-rhamnonate <=> (S)-Lactaldehyde. 2-Dehydro-3-deoxy-L-rhamnonate <=> (S)-Lactaldehyde + Pyruvate (R02261, EC 4.1.2.53). Catalysed by 2-dehydro-3-deoxy-L-rhamnonate aldolase: yfaU (ECUMN_2586).
- D-Mannonate <=> D-Fructuronate. D-Mannonate + NAD+ <=> D-Fructuronate + NADH + H+ (R02454, EC 1.1.1.57). Catalysed by fructuronate reductase: ydfI (ECUMN_1809), uxuB (ECUMN_4931).
- Trimethylamine N-oxide <=> Trimethylamine. Trimethylamine + 2 Ferricytochrome c + H2O <=> Trimethylamine N-oxide + 2 Ferrocytochrome c + 2 H+ (R02560, EC 1.7.2.3). Catalysed by trimethylamine-N-oxide reductase (cytochrome c): torA (ECUMN_1179); trimethylamine-N-oxide reductase (cytochrome c): torZ (ECUMN_2170).
- 4-Hydroxyphenylacetate <=> 3,4-Dihydroxyphenylacetate. 4-Hydroxyphenylacetate + Oxygen + NADH + H+ <=> 3,4-Dihydroxyphenylacetate + NAD+ + H2O (R02698, EC 1.14.14.9). Catalysed by 4-hydroxyphenylacetate 3-monooxygenase: hpaB (ECUMN_4966); flavin reductase (NADH): hpaC (ECUMN_4965).
- N-Succinyl-LL-2,6-diaminoheptanedioate <=> LL-2,6-Diaminoheptanedioate. N-Succinyl-LL-2,6-diaminoheptanedioate + H2O <=> Succinate + LL-2,6-Diaminoheptanedioate (R02734, EC 3.5.1.18). Catalysed by succinyl-diaminopimelate desuccinylase: dapE (ECUMN_2784).
- LL-2,6-Diaminoheptanedioate <=> meso-2,6-Diaminoheptanedioate (R02735, EC 5.1.1.7). Catalysed by diaminopimelate epimerase: dapF (ECUMN_4334).
- meso-2,6-Diaminoheptanedioate <=> L-Lysine. meso-2,6-Diaminoheptanedioate <=> L-Lysine + CO2 (R00451, EC 4.1.1.20). Catalysed by diaminopimelate decarboxylase: lysA (ECUMN_3166).
- Oxamate + Carbamoyl phosphate <=> Oxalureate. Carbamoyl phosphate + Oxamate <=> Orthophosphate + Oxalureate (R02937, EC 2.1.3.5). Catalysed by oxamate carbamoyltransferase subunit AllF: fdrA (ECUMN_0558); oxamate carbamoyltransferase subunit AllG: ylbE (ECUMN_0559); oxamate carbamoyltransferase subunit AllH: ylbF (ECUMN_0560).
- L-Fucose <=> L-Fuculose (R03163, EC 5.3.1.25, 5.3.1.3). Catalysed by L-fucose/D-arabinose isomerase: fucI (ECUMN_3131).
- L-Fuculose <=> L-Fuculose 1-phosphate. ATP + L-Fuculose <=> ADP + L-Fuculose 1-phosphate (R03241, EC 2.7.1.51). Catalysed by L-fuculokinase: fucK (ECUMN_3132).
- L-Fuculose 1-phosphate <=> (S)-Lactaldehyde + Glycerone phosphate. L-Fuculose 1-phosphate <=> Glycerone phosphate + (S)-Lactaldehyde (R02262, EC 4.1.2.17). Catalysed by L-fuculose-phosphate aldolase: fucA (ECUMN_3129), mtnB (ECUMN_4891).
- D-Fructose <=> D-Fructose 1-phosphate. Protein N(pi)-phospho-L-histidine + D-Fructose <=> Protein histidine + D-Fructose 1-phosphate (R03232, EC 2.7.1.202). Catalysed by fructose PTS system EIIBC or EIIC component: fruA (ECUMN_2503).
- 2-Carboxy-2,5-dihydro-5-oxofuran-2-acetate <=> 2-Oxo-2,3-dihydrofuran-5-acetate. 2-Carboxy-2,5-dihydro-5-oxofuran-2-acetate <=> 2-Oxo-2,3-dihydrofuran-5-acetate + CO2 (R03470, EC 4.1.1.44). Catalysed by 4-carboxymuconolactone decarboxylase: ECUMN_1763.
- D-Allose 6-phosphate <=> D-Allulose 6-phosphate (R09030, EC 5.3.1.6). Catalysed by ribose 5-phosphate isomerase B: ECUMN_4621.
- Geraniol <=> Geranial. Geraniol + NADP+ <=> Geranial + NADPH + H+ (R03581, EC 1.1.1.183). Catalysed by alcohol/geraniol dehydrogenase (NADP+): yjgB.
- 7-Methyl-3-oxo-6-octenoyl-CoA <=> 5-Methylhex-4-enoyl-CoA + Acetyl-CoA. 7-Methyl-3-oxo-6-octenoyl-CoA + CoA <=> 5-Methylhex-4-enoyl-CoA + Acetyl-CoA (R08091, EC 2.3.1.16). Catalysed by acetyl-CoA acyltransferase: yfcY, fadA.
- (2E)-5-Methylhexa-2,4-dienoyl-CoA <=> 3-Hydroxy-5-methylhex-4-enoyl-CoA. (2E)-5-Methylhexa-2,4-dienoyl-CoA + H2O <=> 3-Hydroxy-5-methylhex-4-enoyl-CoA (R08093, EC 4.2.1.17). Catalysed by 3-hydroxyacyl-CoA dehydrogenase / enoyl-CoA hydratase / 3-hydroxybutyryl-CoA epimerase: yfcX; 3-hydroxyacyl-CoA dehydrogenase / enoyl-CoA hydratase / 3-hydroxybutyryl-CoA epimerase / enoyl-CoA isomerase: fadB.
- 3-Hydroxy-5-methylhex-4-enoyl-CoA <=> 5-Methyl-3-oxo-4-hexenoyl-CoA. 3-Hydroxy-5-methylhex-4-enoyl-CoA + NAD+ <=> 5-Methyl-3-oxo-4-hexenoyl-CoA + NADH + H+ (R08094, EC 1.1.1.35). Catalysed by 3-hydroxyacyl-CoA dehydrogenase / enoyl-CoA hydratase / 3-hydroxybutyryl-CoA epimerase: yfcX; 3-hydroxyacyl-CoA dehydrogenase / enoyl-CoA hydratase / 3-hydroxybutyryl-CoA epimerase / enoyl-CoA isomerase: fadB.
- 5-Methyl-3-oxo-4-hexenoyl-CoA <=> 3-Methylcrotonyl-CoA. 5-Methyl-3-oxo-4-hexenoyl-CoA + CoA <=> 3-Methylcrotonyl-CoA + Acetyl-CoA (R08095, EC 2.3.1.16). Catalysed by acetyl-CoA acyltransferase: yfcY, fadA.
- O-Phospho-L-serine <=> 3-Phosphonooxypyruvate. O-Phospho-L-serine + 2-Oxoglutarate <=> 3-Phosphonooxypyruvate + L-Glutamate (R04173, EC 2.6.1.52). Catalysed by phosphoserine aminotransferase: serC (ECUMN_1100).
- 2,3,4,5-Tetrahydrodipicolinate <=> (2S,4S)-4-Hydroxy-2,3,4,5-tetrahydrodipicolinate. 2,3,4,5-Tetrahydrodipicolinate + NAD+ + H2O <=> (2S,4S)-4-Hydroxy-2,3,4,5-tetrahydrodipicolinate + NADH + H+ (R04198, EC 1.17.1.8). Catalysed by 4-hydroxy-tetrahydrodipicolinate reductase: dapB (ECUMN_0032).
- 2,3,4,5-Tetrahydrodipicolinate <=> (2S,4S)-4-Hydroxy-2,3,4,5-tetrahydrodipicolinate. 2,3,4,5-Tetrahydrodipicolinate + NADP+ + H2O <=> (2S,4S)-4-Hydroxy-2,3,4,5-tetrahydrodipicolinate + NADPH + H+ (R04199, EC 1.17.1.8). Catalysed by 4-hydroxy-tetrahydrodipicolinate reductase: dapB.
- Protoanemonin <=> cis-Acetylacrylate. Protoanemonin + H2O <=> cis-Acetylacrylate (R05510, EC 3.1.1.45). Catalysed by carboxymethylenebutenolidase: ECUMN_3484, ysgA (ECUMN_4356).
- 2,3,4,5-Tetrahydrodipicolinate <=> N-Succinyl-2-L-amino-6-oxoheptanedioate. Succinyl-CoA + 2,3,4,5-Tetrahydrodipicolinate + H2O <=> CoA + N-Succinyl-2-L-amino-6-oxoheptanedioate (R04365, EC 2.3.1.117). Catalysed by 2,3,4,5-tetrahydropyridine-2,6-dicarboxylate N-succinyltransferase: dapD (ECUMN_0162).
- N-Succinyl-LL-2,6-diaminoheptanedioate <=> N-Succinyl-2-L-amino-6-oxoheptanedioate. N-Succinyl-LL-2,6-diaminoheptanedioate + 2-Oxoglutarate <=> N-Succinyl-2-L-amino-6-oxoheptanedioate + L-Glutamate (R04475, EC 2.6.1.17). Catalysed by acetylornithine/N-succinyldiaminopimelate aminotransferase: argD (ECUMN_3822).
- cis-4-Carboxymethylenebut-2-en-4-olide <=> 2-Maleylacetate. cis-4-Carboxymethylenebut-2-en-4-olide + H2O <=> 2-Maleylacetate (R03893, EC 3.1.1.45). Catalysed by carboxymethylenebutenolidase: ECUMN_3484, ysgA.
- trans-3-Chloro-2-propene-1-ol <=> trans-3-Chloroallyl aldehyde. trans-3-Chloro-2-propene-1-ol + NAD+ <=> trans-3-Chloroallyl aldehyde + NADH + H+ (R05233, EC 1.1.1.1). Catalysed by S-(hydroxymethyl)glutathione dehydrogenase / alcohol dehydrogenase: frmA; acetaldehyde dehydrogenase / alcohol dehydrogenase: adhE; alcohol dehydrogenase, propanol-preferring: adhP; alcohol dehydrogenase: yiaY.
- cis-3-Chloro-2-propene-1-ol <=> cis-3-Chloroallyl aldehyde. cis-3-Chloro-2-propene-1-ol + NAD+ <=> cis-3-Chloroallyl aldehyde + NADH + H+ (R05234, EC 1.1.1.1). Catalysed by S-(hydroxymethyl)glutathione dehydrogenase / alcohol dehydrogenase: frmA; acetaldehyde dehydrogenase / alcohol dehydrogenase: adhE; alcohol dehydrogenase, propanol-preferring: adhP; alcohol dehydrogenase: yiaY.
- Benzoylacetyl-CoA <=> Benzoyl-CoA. Benzoylacetyl-CoA + CoA <=> Benzoyl-CoA + Acetyl-CoA (R05506, EC 2.3.1.16). Catalysed by acetyl-CoA acyltransferase: yfcY, fadA.
- 3-(2,3-Dihydroxyphenyl)propanoate <=> 2-Hydroxy-6-oxonona-2,4-diene-1,9-dioate. 3-(2,3-Dihydroxyphenyl)propanoate + Oxygen <=> 2-Hydroxy-6-oxonona-2,4-diene-1,9-dioate (R04376, EC 1.13.11.16). Catalysed by 2,3-dihydroxyphenylpropionate 1,2-dioxygenase: mhpB.
- 3-(3-Hydroxyphenyl)propanoic acid <=> 3-(2,3-Dihydroxyphenyl)propanoate. 3-(3-Hydroxyphenyl)propanoic acid + Oxygen + NADH + H+ <=> 3-(2,3-Dihydroxyphenyl)propanoate + H2O + NAD+ (R06786, EC 1.14.13.127). Catalysed by 3-(3-hydroxy-phenyl)propionate hydroxylase: mhpA.
- Phenylpropanoate <=> cis-3-(Carboxy-ethyl)-3,5-cyclo-hexadiene-1,2-diol. Phenylpropanoate + Oxygen + NADH + H+ <=> cis-3-(Carboxy-ethyl)-3,5-cyclo-hexadiene-1,2-diol + NAD+ (R06782, EC 1.14.12.19). Catalysed by 3-phenylpropionate/trans-cinnamate dioxygenase ferredoxin reductase component: hcaD; 3-phenylpropionate/trans-cinnamate dioxygenase subunit alpha: hcaE; 3-phenylpropionate/trans-cinnamate dioxygenase subunit beta: hcaF; 3-phenylpropionate/trans-cinnamate dioxygenase ferredoxin component: hcaC.
- cis-3-(Carboxy-ethyl)-3,5-cyclo-hexadiene-1,2-diol <=> 3-(2,3-Dihydroxyphenyl)propanoate. cis-3-(Carboxy-ethyl)-3,5-cyclo-hexadiene-1,2-diol + NAD+ <=> 3-(2,3-Dihydroxyphenyl)propanoate + NADH + H+ (R06784, EC 1.3.1.87). Catalysed by 2,3-dihydroxy-2,3-dihydrophenylpropionate dehydrogenase: hcaB.
- cis-2-Chloro-4-carboxymethylenebut-2-en-1,4-olide <=> 2-Chloromaleylacetate. cis-2-Chloro-4-carboxymethylenebut-2-en-1,4-olide + H2O <=> 2-Chloromaleylacetate (R05511, EC 3.1.1.45). Catalysed by carboxymethylenebutenolidase: ECUMN_3484, ysgA.
- trans-4-Carboxymethylenebut-2-en-4-olide <=> 2-Maleylacetate. trans-4-Carboxymethylenebut-2-en-4-olide + H2O <=> 2-Maleylacetate (R06838, EC 3.1.1.45). Catalysed by carboxymethylenebutenolidase: ECUMN_3484, ysgA.
- D-Mannonate <=> 2-Dehydro-3-deoxy-D-gluconate. D-Mannonate <=> 2-Dehydro-3-deoxy-D-gluconate + H2O (R05606, EC 4.2.1.8). Catalysed by mannonate dehydratase: uxuA (ECUMN_4930); mannonate dehydratase: rspA (ECUMN_1866).
- 2,5-Dichloro-carboxymethylenebut-2-en-4-olide <=> 2,5-Dichloro-4-oxohex-2-enedioate. 2,5-Dichloro-carboxymethylenebut-2-en-4-olide + H2O <=> 2,5-Dichloro-4-oxohex-2-enedioate (R06835, EC 3.1.1.45). Catalysed by carboxymethylenebutenolidase: ECUMN_3484, ysgA.
- 1-Hydroxymethylnaphthalene <=> 1-Naphthaldehyde. 1-Hydroxymethylnaphthalene + NAD+ <=> 1-Naphthaldehyde + NADH + H+ (R06917, EC 1.1.1.1). Catalysed by S-(hydroxymethyl)glutathione dehydrogenase / alcohol dehydrogenase: frmA; acetaldehyde dehydrogenase / alcohol dehydrogenase: adhE; alcohol dehydrogenase, propanol-preferring: adhP; alcohol dehydrogenase: yiaY.
- (2-Naphthyl)methanol <=> 2-Naphthaldehyde. (2-Naphthyl)methanol + NAD+ <=> 2-Naphthaldehyde + NADH + H+ (R06927, EC 1.1.1.1). Catalysed by S-(hydroxymethyl)glutathione dehydrogenase / alcohol dehydrogenase: frmA; acetaldehyde dehydrogenase / alcohol dehydrogenase: adhE; alcohol dehydrogenase, propanol-preferring: adhP; alcohol dehydrogenase: yiaY.
- 3-Hydroxy-5-oxohexanoate <=> 3-Hydroxy-5-oxohexanoyl-CoA. 3-Hydroxy-5-oxohexanoate + Acetyl-CoA <=> 3-Hydroxy-5-oxohexanoyl-CoA + Acetate (R07832, EC 2.8.3.8). Catalysed by acetate CoA/acetoacetate CoA-transferase alpha subunit: atoD (ECUMN_2559); acetate CoA/acetoacetate CoA-transferase beta subunit: atoA (ECUMN_2560); acetate CoA-transferase: ydiF (ECUMN_1983).
- Trinitrotoluene <=> 4-Hydroxylamino-2,6-dinitrotoluene. Trinitrotoluene + 2 NADPH + 2 H+ <=> 4-Hydroxylamino-2,6-dinitrotoluene + 2 NADP+ + H2O (R08014, EC 1.-.-.-). Catalysed by nitroreductase: nfsA (ECUMN_1041); nitroreductase / dihydropteridine reductase: nfnB (ECUMN_0668); N-ethylmaleimide reductase: nemA (ECUMN_1940).
- 2,4-Diamino-6-nitrotoluene <=> 2,4-Diamino-6-hydroxylaminotoluene (R08034, EC 1.12.99.6). Catalysed by hydrogenase large subunit: hyaB (ECUMN_1163), hybC (ECUMN_3478); hydrogenase small subunit: hyaA (ECUMN_1162), hybO (ECUMN_3481).
- Trinitrotoluene <=> 4-Hydroxylamino-2,6-dinitrotoluene. Trinitrotoluene + 2 NADH + 2 H+ <=> 4-Hydroxylamino-2,6-dinitrotoluene + 2 NAD+ + H2O (R08017, EC 1.-.-.-). Catalysed by nitroreductase: nfsA; nitroreductase / dihydropteridine reductase: nfnB; N-ethylmaleimide reductase: nemA.
- Trinitrotoluene <=> 2-Hydroxylamino-4,6-dinitrotoluene. Trinitrotoluene + 2 NADH + 2 H+ <=> 2-Hydroxylamino-4,6-dinitrotoluene + 2 NAD+ + H2O (R08042, EC 1.-.-.-). Catalysed by nitroreductase: nfsA; nitroreductase / dihydropteridine reductase: nfnB; N-ethylmaleimide reductase: nemA.
- Nerol <=> cis-Citral. Nerol + NADP+ <=> cis-Citral + NADPH + H+ (R08083, EC 1.1.1.183). Catalysed by alcohol/geraniol dehydrogenase (NADP+): yjgB.
- 5-Fluoromuconolactone <=> 2-Maleylacetate. 5-Fluoromuconolactone + H2O <=> 2-Maleylacetate + Hydrofluoric acid (R08120, EC 3.1.1.45). Catalysed by carboxymethylenebutenolidase: ECUMN_3484, ysgA.
- 4-Fluoromuconolactone <=> 2-Maleylacetate. 4-Fluoromuconolactone + H2O <=> 2-Maleylacetate + Hydrofluoric acid (R08121, EC 3.1.1.45). Catalysed by carboxymethylenebutenolidase: ECUMN_3484, ysgA.
- L-Fucose <=> L-Fucono-1,5-lactone. L-Fucose + NAD+ <=> L-Fucono-1,5-lactone + NADH + H+ (R08926, EC 1.1.1.122). Catalysed by D-threo-aldose 1-dehydrogenase: ECUMN_5020.
- 2,3,5-Trichlorodienelactone <=> 2,3,5-Trichloromaleylacetate. 2,3,5-Trichlorodienelactone + H2O <=> 2,3,5-Trichloromaleylacetate (R09136, EC 3.1.1.45). Catalysed by carboxymethylenebutenolidase: ECUMN_3484, ysgA.
- 3-Chloro-2-methyldienelactone <=> 3-Chloro-2-methylmaleylacetate. 3-Chloro-2-methyldienelactone + H2O <=> 3-Chloro-2-methylmaleylacetate (R09220, EC 3.1.1.45). Catalysed by carboxymethylenebutenolidase: ECUMN_3484, ysgA.
- 2-Chloro-5-methyl-cis-dienelactone <=> 2-Chloro-5-methylmaleylacetate. 2-Chloro-5-methyl-cis-dienelactone + H2O <=> 2-Chloro-5-methylmaleylacetate (R09222, EC 3.1.1.45). Catalysed by carboxymethylenebutenolidase: ECUMN_3484, ysgA.
- (R)-Lactate <=> Methylglyoxal. (R)-Lactate <=> Methylglyoxal + H2O (R09796, EC 4.2.1.130). Catalysed by D-lactate dehydratase / protein deglycase: hchA (ECUMN_2258).
- Methanesulfonic acid <=> Sulfite. Methanesulfonic acid + Reduced FMN + Oxygen <=> FMN + Sulfite + H2O + Formaldehyde (R10206, EC 1.14.14.34, 1.14.14.5). Catalysed by FMN reductase: ssuE (ECUMN_1133); alkanesulfonate monooxygenase: ssuD (ECUMN_1131).
- 3,24-Dioxocholest-4-en-26-oyl-CoA <=> 3-Oxochol-4-en-24-oyl-CoA. 3,24-Dioxocholest-4-en-26-oyl-CoA + CoA <=> 3-Oxochol-4-en-24-oyl-CoA + Propanoyl-CoA (R13467, EC 2.3.1.16). Catalysed by acetyl-CoA acyltransferase: yfcY, fadA.
- 3,22-Dioxochol-4-en-24-oyl-CoA <=> 3-Oxopregnene-20-carboxyl-CoA. 3,22-Dioxochol-4-en-24-oyl-CoA + CoA <=> 3-Oxopregnene-20-carboxyl-CoA + Acetyl-CoA (R13471, EC 2.3.1.16). Catalysed by acetyl-CoA acyltransferase: yfcY, fadA.
- 3-[(3aS,4S,5R,7aS)-5-Hydroxy-7a-methyl-1-oxooctahydro-1H-inden-4-yl]-3-oxopropanoyl-CoA <=> (3aS,4S,5R,7aS)-5-Hydroxy-7a-methyl-1-oxooctahydro-1H-indene-4-carboxyl-CoA + Acetyl-CoA. 3-[(3aS,4S,5R,7aS)-5-Hydroxy-7a-methyl-1-oxooctahydro-1H-inden-4-yl]-3-oxopropanoyl-CoA + CoA <=> (3aS,4S,5R,7aS)-5-Hydroxy-7a-methyl-1-oxooctahydro-1H-indene-4-carboxyl-CoA + Acetyl-CoA (R13479, EC 2.3.1.16). Catalysed by acetyl-CoA acyltransferase: yfcY, fadA.
- 9-Carboxy-6-methyl-3,7-dioxononanoyl-CoA <=> 7-Carboxy-4-methyl-5-oxoheptanoyl-CoA. 9-Carboxy-6-methyl-3,7-dioxononanoyl-CoA + CoA <=> 7-Carboxy-4-methyl-5-oxoheptanoyl-CoA + Acetyl-CoA (R13483, EC 2.3.1.16). Catalysed by acetyl-CoA acyltransferase: yfcY, fadA.

Other genes on the map:
- kduI (ECUMN_3171): 5-keto 4-deoxyuronate isomerase [K01815; EC 5.3.1.17]
- fucU (ECUMN_3133): L-fucose mutarotase [K02431; EC 5.1.3.29]
- torC (ECUMN_1178): trimethylamine N-oxide (TMAO) reductase I, cytochrome c-type subunit [K03532]
- torD (ECUMN_1180): chaperone involved in maturation of TorA subunit of trimethylamine N-oxide reductase system I [K03533]
- fdx (ECUMN_2845): [2Fe-2S] ferredoxin [K04755]
- torY (ECUMN_2171): TMAO reductase III (TorYZ), cytochrome c-type subunit [K07821]

Modules complete in this genome:
- Formaldehyde assimilation, ribulose monophosphate pathway (M00345)
- Pentose phosphate pathway (Pentose phosphate cycle) (M00004)
- Pentose phosphate pathway, oxidative phase, glucose-6P => ribulose-5P (M00006)
- Pentose phosphate pathway, non-oxidative phase, fructose-6P => ribose-5P (M00007)
- Entner-Doudoroff pathway, glucose-6P => glyceraldehyde-3P + pyruvate (M00008)
- Assimilatory sulfate reduction, sulfate => H2S (M00176)
- Homoprotocatechuate degradation, homoprotocatechuate => 2-oxohept-3-enedioate (M00533)
- Trans-cinnamate degradation, trans-cinnamate => acetyl-CoA (M00545)
- Ascorbate degradation, ascorbate => D-xylulose-5P (M00550)
- Dissimilatory nitrate reduction, nitrate => ammonia (M00530)
- Galacturonate degradation, bacteria, galacturonate => pyruvate + glyceraldehyde-3P (M00631)
- Phosphate acetyltransferase-acetate kinase pathway, acetyl-CoA => acetate (M00579)
- Pentose phosphate pathway, archaea, fructose-6P => ribose-5P (M00580)
- CAM (Crassulacean acid metabolism), dark (M00168)
- Lysine degradation, bacteria, L-lysine => succinate (M00956)
- Methylcitrate cycle (M00982)

Related pathways:
- Glycolysis / Gluconeogenesis; Citrate cycle (TCA cycle); Pentose phosphate pathway; Fructose and mannose metabolism; Ascorbate and aldarate metabolism; Purine metabolism; Glycine, serine and threonine metabolism; Lysine biosynthesis; Lysine degradation; Tyrosine metabolism; Phenylalanine metabolism; Chlorocyclohexane and chlorobenzene degradation; Benzoate degradation; Fluorobenzoate degradation; Phosphonate and phosphinate metabolism; Inositol phosphate metabolism; Pyruvate metabolism; Dioxin degradation; Xylene degradation; Toluene degradation; Chloroalkane and chloroalkene degradation; Naphthalene degradation; Aminobenzoate degradation; Glyoxylate and dicarboxylate metabolism; Nitrotoluene degradation; Methane metabolism; Carbon fixation by Calvin cycle; Other carbon fixation pathways; Vitamin B6 metabolism; Nicotinate and nicotinamide metabolism; Pinene, camphor and geraniol degradation; Nitrogen metabolism; Sulfur metabolism; Caprolactam degradation; Steroid degradation
